A KEGG organism pathway
Organism: Listeria monocytogenes NE dc2014 (Prokaryotes > Bacteria > Bacilli > Listeria)
The steps and any description are KEGG's general ones. This genome's genes are matched to them by orthology.

Reactions
* Daidzin => Daidzein. Daidzin + H2O <=> Daidzein + beta-D-Glucose (R13051, EC 3.2.1.21). Catalysed by beta-glucosidase: CQ02_08980, CQ02_14245; beta-glucosidase: CQ02_02020.
* Genistin => Genistein. Genistin + H2O <=> Genistein + beta-D-Glucose (R13052, EC 3.2.1.21). Catalysed by beta-glucosidase: CQ02_08980, CQ02_14245; beta-glucosidase: CQ02_02020.
* Isoquercitrin => Quercetin. Isoquercitrin + H2O <=> Quercetin + beta-D-Glucose (R13065, EC 3.2.1.21). Catalysed by beta-glucosidase: CQ02_08980, CQ02_14245; beta-glucosidase: CQ02_02020.
* Naringenin 7-O-beta-D-glucoside => Naringenin. Naringenin 7-O-beta-D-glucoside + H2O <=> Naringenin + beta-D-Glucose (R13081, EC 3.2.1.21). Catalysed by beta-glucosidase: CQ02_08980, CQ02_14245; beta-glucosidase: CQ02_02020.

The pathway described above: Degradation of flavonoids - Listeria monocytogenes NE dc2014
KEGG pathway lmok00946
Class: Metabolism > Biosynthesis of other secondary metabolites
